Porphyrin and chlorophyll metabolism in Acinetobacter baumannii strain 470.3351
Subsystem of iCN718 strain model 470.3351, a genome-scale metabolic model of Acinetobacter baumannii strain 470.3351. It holds 20 reactions and 13 genes.

reaction | equation | compartment | EC | gene rule | PMID
GLUTRR: Glutamyl-tRNA reductase | L-Glutamyl-tRNA(Glu) + H+ + NADPH -> L-Glutamate 1-semialdehyde + NADP+ + TRNA (Glu) | cytosol | 1.2.1.70 | ABAYE2976 | -
G1SAT: Glutamate-1-semialdehyde aminotransferase | L-Glutamate 1-semialdehyde -> 5-Amino-4-oxopentanoate | cytosol | 5.4.3.8 | ABAYE1011 | -
PPBNGS: Porphobilinogen synthase | 2 5-Amino-4-oxopentanoate -> 2 H2O + H+ + Porphobilinogen | cytosol | 4.2.1.24 | ABAYE2909 | -
HMBS: Hydroxymethylbilane synthase | H2O + 4 Porphobilinogen -> Hydroxymethylbilane + 4 Ammonium | cytosol | 2.5.1.61, 4.3.1.8 | ABAYE3508 | -
UPP3S: Uroporphyrinogen-III synthase | Hydroxymethylbilane -> H2O + Uroporphyrinogen III | cytosol | 4.2.1.75 | ABAYE3507 | -
UPP3MT: Uroporphyrinogen methyltransferase | 2 S-Adenosyl-L-methionine + Uroporphyrinogen III <-> 2 S-Adenosyl-L-homocysteine + Dihydrosirohydrochlorin + H+ | cytosol | 2.1.1.107 | ABAYE0758 | -
PC2DHG | Dihydrosirohydrochlorin + H+ + NADP+ -> NADPH + Sirohydrochlorin | cytosol | - | ABAYE0758 | -
SHCHF: Sirohydrochlorin ferrochelatase | Fe2+ + Sirohydrochlorin -> 3 H+ + Siroheme C42H36FeN4O16 | cytosol | 4.99.1.4 | ABAYE0758 | -
UPPDC1: Uroporphyrinogen decarboxylase (uroporphyrinogen III) | 4 H+ + Uroporphyrinogen III -> 4 CO2 + Coproporphyrinogen III | cytosol | 4.1.1.37 | ABAYE1106 | -
CPPPGO2: Oxygen Independent coproporphyrinogen-III oxidase | 2 S-Adenosyl-L-methionine + Coproporphyrinogen III -> 2 CO2 + 2 5'-Deoxyadenosine + 2 L-Methionine + Protoporphyrinogen IX | cytosol | 1.3.98.3, 1.3.99.22 | ABAYE3379 | -
FCLT: Ferrochelatase | Fe2+ + Protoporphyrin -> 2 H+ + Protoheme C34H30FeN4O4 | cytosol | 4.99.1.1 | ABAYE3393 | -
HEMEOS: Heme O synthase | Farnesyl diphosphate + H2O + Protoheme C34H30FeN4O4 <-> Heme O C49H56FeN4O5 + Diphosphate | cytosol | 2.5.1.- | ABAYE1385 | -
CBLAT: Cob(I)alamin adenosyltransferase | ATP C10H12N5O13P3 + Cob(I)alamin + H+ -> Adenosylcobalamin + Inorganic triphosphate | cytosol | 2.5.1.17 | ABAYE0605 | -
CBIAT: Cobinamide adenyltransferase | ATP C10H12N5O13P3 + Cobinamide + H+ <-> Adenosyl cobinamide + Inorganic triphosphate | cytosol | 2.5.1.17 | ABAYE0605 | -
ADOCBIK: Adenosyl cobinamide kinase | Adenosyl cobinamide + ATP C10H12N5O13P3 -> Adenosyl cobinamide phosphate + ADP C10H12N5O10P2 + H+ | cytosol | 2.7.1.156 | ABAYE1994 | -
ACBIPGT: Adenosyl cobinamide phosphate guanyltransferase | Adenosyl cobinamide phosphate + GTP C10H12N5O14P3 + H+ -> Adenosine-GDP-cobinamide + Diphosphate | cytosol | 2.7.7.62 | ABAYE1994 | -
ADOCBLS: Adenosylcobalamin 5'-phosphate synthase | Adenosine-GDP-cobinamide + N1-(alpha-D-ribosyl)-5,6-dimethylbenzimidazole -> Adenosylcobalamin + GMP C10H12N5O8P + H+ | cytosol | 2.7.8.26 | ABAYE1990 | -
GDOCBIK | Adenosyl cobinamide + GTP C10H12N5O14P3 -> Adenosyl cobinamide phosphate + GDP C10H12N5O11P2 + H+ | cytosol | - | ABAYE1994 | -
CYRDAAT: Cob(I)yrinic acid a,c-diamide adenosyltransferase | ATP C10H12N5O13P3 + Cob(I)yrinate a,c diamide + H+ <-> Adenosyl cobyrinate diamide + Inorganic triphosphate | cytosol | 2.5.1.17 | ABAYE0605 | -
UPPDC2: Uroporphyrinogen decarboxylase (uroporphyrinogen I) | 4 H+ + Uroporphyrinogen I <-> 4 CO2 + Coproporphyrinogen I | cytosol | 4.1.1.37 | ABAYE1106 | -